AGORA2 Salmonella enterica subsp enterica serovar Agona str 73 H 09: Cell wall biosynthesis
Organism: Salmonella enterica subsp enterica serovar Agona str 73 H 09
38 reactions and 40 genes.

- CMP + 2 H+ + Plasmenylethanolamine ⇌ 1-Alkenyl-2-acylglycerol + CDP-ethanolamine(1-) in the cytosol. R07384, encoded by WP_000964138.1 or SA73_RS11785. MetaNetX MNXR17268.
- Ethanolamine → Acetaldehyde + Ammonium in the cytosol. Ethanolamine ammonia-lyase (EC 4.3.1.7), encoded by (SA73_RS15885 or WP_000769990.1) or (WP_000372344.1 or SA73_RS15880) or (WP_000423763.1 or SA73_RS22105). Rhea 15316; KEGG R00749; MetaNetX MNXR97968.
- Ethanolamine + phosphate → (2-Aminoethyl)phosphonate + Hydrogen peroxide in the cytosol. Ethanolamine phosphorylase (EC 4.99.1.-), encoded by SA73_RS22915 or SA73_RS22805. MetaNetX MNXR15609.
- Acetyl-CoA + D-Glucosamine 1-phosphate → N-Acetyl-D-glucosamine 1-phosphate + CoA + H+ in the cytosol. glucosamine-1-phosphate N-acetyltransferase (EC 2.3.1.157), encoded by 1265627.3.4162_5_4.peg. MetaNetX MNXR2417.
- ATP + Ammonium + Undecaprenyl-diphospho-N-acetylmuramoyl-(N-acetylglucosamine)-L-alanyl-D-glutamyl-L-lysyl-D-alanyl-D-alanine → ADP + H+ + phosphate + Undecaprenyl-diphospho-N-acetylmuramoyl-(N-acetylglucosamine)-L-alanyl-D-glutaminyl-L-lysyl-D-alanyl-D-alanine in the cytosol. glutamine synthetase (uaaAgld) (EC 6.3.1.2), encoded by SA73_RS24035. MetaNetX MNXR83019.
- Glycerol 3-phosphate + fa6coa,Iso-C16:0 CoA Isohexadecanoyl-CoA ⇌ 1-hexadecanoyl-sn-glycerol 3-phosphate + CoA in the cytosol. Hexadecanoyl(palmitoyl)-glycerol-3-phosphate O-acyltransferase, encoded by (SA73_RS20615 or WP_001272784.1) or (SA73_RS22305 and SA73_RS25825). MetaNetX MNXR80496.
- D-Glucosamine 1-phosphate ⇌ D-Glucosamine 6-phosphate in the cytosol. phosphoglucosamine mutase (EC 5.4.2.10), encoded by 1265627.3.1918_3.peg. MetaNetX MNXR4183.
- Glycerol 3-phosphate + Stearoyl-CoA (n-C18:0CoA) → 1-octadecanoyl-sn-glycerol 3-phosphate + CoA in the cytosol. Stearoyl-glycerol-3-phosphate O-acyltransferase, encoded by (SA73_RS20615 or WP_001272784.1) or (SA73_RS25825 and SA73_RS22305). MetaNetX MNXR92341.
- Glycerol 3-phosphate + Tetradecanoyl-CoA (n-C14:0CoA) ⇌ 1-tetradecanoyl-sn-glycerol 3-phosphate + CoA in the cytosol. Tetradecanoyl-CoA(myristoyl)-glycerol-3-phosphate O-acyltransferase, encoded by (WP_001272784.1 or SA73_RS20615) or (SA73_RS25825 and SA73_RS22305). MetaNetX MNXR28660.
- dTDP-4-dehydro-6-deoxy-alpha-D-glucose(2-) + L-glutamate → 2-Oxoglutarate + dTDP-4-amino-4,6-dideoxy-D-galactose in the cytosol. dTDP-4-amino-4,6-dideoxy-D-glucose transaminase (EC 2.6.1.59), encoded by SA73_RS25015. MetaNetX MNXR76035.
- Acetyl-CoA + dTDP-4-amino-4,6-dideoxy-D-galactose → CoA + dTDP-4-acetamido-4,6-dideoxy-D-galactose + H+ in the cytosol. dTDP-4-amino-4,6-dideoxy-D-glucose acetyltransferase (EC 2.3.1.210), encoded by SA73_RS25010. MetaNetX MNXR94268.
- dTDP-4-dehydro-6-deoxy-alpha-D-glucose(2-) → dTDP-4-dehydro-6-deoxy-L-mannose(2-) in the cytosol. DTDP-4-Dehydrorhamnose 3, 5-Epimerase (EC 5.1.3.13), encoded by SA73_RS23260 or WP_001747576.1. MetaNetX MNXR74752.
- Myristoyllipoteichoic acid (n=24), linked, unsubstituted + 24 UDP-N-acetyl-alpha-D-glucosamine(2-) ⇌ 24 H+ + Myristoyllipoteichoic acid (n=24), linked, N-acetyl-D-glucosamine + 24 UDP in the cytosol. myristoyl-lipoteichoic acid synthesis (n=24), linked, N-acetylglucosamine substituted (EC 2.7.8.-), encoded by SA73_RS24980. MetaNetX MNXR67455.
- Palmitoyllipoteichoic acid (n=24), linked, unsubstituted + 24 UDP-N-acetyl-alpha-D-glucosamine(2-) ⇌ 24 H+ + Palmitoyllipoteichoic acid (n=24), linked, N-acetyl-D-glucosamine + 24 UDP in the cytosol. palmitoyl-lipoteichoic acid synthesis (n=24), linked, N-acetylglucosamine substituted (EC 2.7.8.-), encoded by SA73_RS24980. MetaNetX MNXR67454.
- Stearoyllipoteichoic acid (n=24), linked, unsubstituted + 24 UDP-N-acetyl-alpha-D-glucosamine(2-) ⇌ 24 H+ + Stearoyllipoteichoic acid (n=24), linked, N-acetyl-D-glucosamine + 24 UDP in the cytosol. stearoyl-lipoteichoic acid synthesis (n=24), linked, N-acetylglucosamine substituted (EC 2.7.8.-), encoded by SA73_RS24980. MetaNetX MNXR67456.
- Anteisopentadecanoyllipoteichoic acid (n=24), linked, unsubstituted + 24 UDP-N-acetyl-alpha-D-glucosamine(2-) ⇌ Anteisopentadecanoyllipoteichoic acid (n=24), linked, N-acetyl-D-glucosamine + 24 H+ + 24 UDP in the cytosol. anteisopentadecanoyl-lipoteichoic acid synthesis (n=24), linked, N-acetylglucosamine substituted (EC 2.7.8.-), encoded by SA73_RS24980. MetaNetX MNXR67461.
- Anteisoheptadecanoyllipoteichoic acid (n=24), linked, unsubstituted + 24 UDP-N-acetyl-alpha-D-glucosamine(2-) ⇌ Anteisoheptadecanoyllipoteichoic acid (n=24), linked, N-acetyl-D-glucosamine + 24 H+ + 24 UDP in the cytosol. anteisoheptadecanoyl-lipoteichoic acid synthesis (n=24), linked, N-acetylglucosamine substituted (EC 2.7.8.-), encoded by SA73_RS24980. MetaNetX MNXR67458.
- Isotetradecanoyllipoteichoic acid (n=24), linked, unsubstituted + 24 UDP-N-acetyl-alpha-D-glucosamine(2-) ⇌ 24 H+ + Isotetradecanoyllipoteichoic acid (n=24), linked, N-acetyl-D-glucosamine + 24 UDP in the cytosol. isotetradecanoyl-lipoteichoic acid synthesis (n=24), linked, N-acetylglucosamine substituted (EC 2.7.8.-), encoded by SA73_RS24980. MetaNetX MNXR67459.
- Isopentadecanoyllipoteichoic acid (n=24), linked, unsubstituted + 24 UDP-N-acetyl-alpha-D-glucosamine(2-) ⇌ 24 H+ + Isopentadecanoyllipoteichoic acid (n=24), linked, N-acetyl-D-glucosamine + 24 UDP in the cytosol. isopentadecanoyl-lipoteichoic acid synthesis (n=24), linked, N-acetylglucosamine substituted (EC 2.7.8.-), encoded by SA73_RS24980. MetaNetX MNXR67460.
- Isohexadecanoyllipoteichoic acid (n=24), linked, unsubstituted + 24 UDP-N-acetyl-alpha-D-glucosamine(2-) ⇌ 24 H+ + Isohexadecanoyllipoteichoic acid (n=24), linked, N-acetyl-D-glucosamine + 24 UDP in the cytosol. isohexadecanoyl-lipoteichoic acid synthesis (n=24), linked, N-acetylglucosamine substituted (EC 2.7.8.-), encoded by SA73_RS24980. MetaNetX MNXR67462.
- Isoheptadecanoyllipoteichoic acid (n=24), linked, unsubstituted + 24 UDP-N-acetyl-alpha-D-glucosamine(2-) ⇌ 24 H+ + Isoheptadecanoyllipoteichoic acid (n=24), linked, N-acetyl-D-glucosamine + 24 UDP in the cytosol. isoheptadecanoyl-lipoteichoic acid synthesis (n=24), linked, N-acetylglucosamine substituted (EC 2.7.8.-), encoded by SA73_RS24980. MetaNetX MNXR67457.
- H+ + NADPH + UDP-N-acetyl-3-O-(1-carboxyvinyl)-D-glucosamine → NADP+ + UDP-N-acetylmuramate in the cytosol. UDP-N-acetylenolpyruvoylglucosamine reductase (EC 1.1.1.158), encoded by SA73_RS24475 or WP_000149799.1. MetaNetX MNXR55988.
- L-alanine + ATP + UDP-N-acetylmuramate → ADP + H+ + phosphate + UDP-N-acetylmuramoyl-L-alanine in the cytosol. UDP-N-acetylmuramoyl-L-alanine synthetase (EC 6.3.2.8), encoded by SA73_RS11805 or (WP_000919206.1 or WP_000167226.1). MetaNetX MNXR55986.
- ATP + D-Glutamate + UDP-N-acetylmuramoyl-L-alanine → ADP + H+ + phosphate + UDP-N-acetylmuramoyl-L-alanyl-D-glutamate in the cytosol. UDP-N-acetylmuramoyl-L-alanyl-D-glutamate synthetase (EC 6.3.2.9), encoded by SA73_RS11790. MetaNetX MNXR5205.
- ATP + L-lysine + UDP-N-acetylmuramoyl-L-alanyl-D-glutamate ⇌ ADP + H+ + phosphate + UDP-N-acetylmuramoyl-L-alanyl-alpha-D-glutamyl-L-lysine in the cytosol. UDP-N-acetylmuramoyl-L-alanyl-D-glutamate:L-lysine ligase, encoded by SA73_RS09030 or WP_006493293.1.
- meso-2,6-Diaminoheptanedioate + ATP + UDP-N-acetylmuramoyl-L-alanyl-D-glutamate → ADP + H+ + phosphate + UDP-N-acetylmuramoyl-L-alanyl-D-gamma-glutamyl-meso-2,6-diaminopimelate in the cytosol. UDP-N-acetylmuramoyl-L-alanyl-D-glutamyl-meso-2,6-diaminopimelate synthetase (EC 6.3.2.13), encoded by SA73_RS11775. MetaNetX MNXR5186.
- D-Alanyl-D-alanine + ATP + UDP-N-acetylmuramoyl-L-alanyl-D-gamma-glutamyl-meso-2,6-diaminopimelate → ADP + H+ + phosphate + UDP-N-acetylmuramoyl-L-alanyl-D-glutamyl-meso-2,6-diaminopimeloyl-D-alanyl-D-alanine in the cytosol. UDP-N-acetylmuramoyl-L-alanyl-D-glutamyl-meso-2,6-diaminopimeloyl-D-alanyl-D-alanine synthetase (EC 6.3.2.15), no gene assigned. MetaNetX MNXR5251.
- Undecaprenyl phosphate + UDP-N-acetylmuramoyl-L-alanyl-D-glutamyl-meso-2,6-diaminopimeloyl-D-alanyl-D-alanine → Undecaprenyl-diphospho-N-acetylmuramoyl-L-alanyl-D-glutamyl-meso-2,6-diaminopimeloyl-D-alanyl-D-alanine + UMP in the cytosol. phospho-N-acetylmuramoyl-pentapeptide-transferase (meso-2,6-diaminopimelate) (EC 2.7.8.13), encoded by SA73_RS11785 or WP_000964138.1. MetaNetX MNXR4101.
- UDP-N-acetyl-alpha-D-glucosamine(2-) + Undecaprenyl-diphospho-N-acetylmuramoyl-L-alanyl-D-glutamyl-meso-2,6-diaminopimeloyl-D-alanyl-D-alanine → H+ + Undecaprenyl-diphospho-N-acetylmuramoyl-(N-acetylglucosamine)-L-ala-D-glu-meso-2,6-diaminopimeloyl-D-ala-D-ala + UDP in the cytosol. UDP-N-acetylglucosamine-N-acetylmuramyl-(pentapeptide)pyrophosphoryl-undecaprenol N-acetylglucosamine transferase (EC 2.4.1.227), encoded by WP_000016613.1 or SA73_RS11800. MetaNetX MNXR55985.
- ATP + Ammonium + Undecaprenyl-diphospho-N-acetylmuramoyl-(N-acetylglucosamine)-L-ala-D-glu-meso-2,6-diaminopimeloyl-D-ala-D-ala → ADP + H+ + phosphate + Undecaprenyl-diphospho-N-acetylmuramoyl-(N-acetylglucosamine)-L-alanyl-D-glutaminyl-meso-2,6-diaminopimeloyl-D-alanyl-D-alanine in the cytosol. glutamine synthetase (uaagmda) (EC 6.3.1.2), encoded by SA73_RS24035. MetaNetX MNXR83021.
- Peptidoglycan polymer (n-1 subunits) + H+ + Undecaprenyl-diphospho-N-acetylmuramoyl-(N-acetylglucosamine)-L-ala-D-glu-meso-2,6-diaminopimeloyl-D-ala-D-ala → Peptidoglycan polymer (n subunits) + CO2 + Undecaprenyl diphosphate in the cytosol. Peptidoglycan subunit synthesis, encoded by SA73_RS27790 or SA73_RS26355. MetaNetX MNXR67415.
- H2O + Undecaprenyl diphosphate → H+ + phosphate + Undecaprenyl phosphate in the cytosol. undecaprenyl-diphosphatase (EC 3.6.1.27), encoded by WP_023135337.1 or SA73_RS25815 or WP_001281933.1. MetaNetX MNXR55989.
- UDP-N-acetyl-alpha-D-glucosamine(2-) + Undecaprenyl phosphate → UMP + Undecaprenyl diphospho N-acetyl-glucosamine in the cytosol. UDP-N-acetylglucosamine:undecaprenylphosphate N-acetylglucosamine -1-phosphate transferase (EC 2.7.8.33), encoded by SA73_RS24980. MetaNetX MNXR81467.
- UDP-N-acetylmuramoyl-L-alanyl-gamma-D-glutamyl-L-lysyl-D-alanyl-D-alanine + Undecaprenyl phosphate → Undecaprenyl-diphospho-N-acetylmuramoyl-L-alanyl-gamma-D-glutamyl-L-lysyl-D-alanyl-D-alanine + UMP in the cytosol. phospho-N-acetylmuramoyl-pentapeptide-transferase (gamma-glutamate) (EC 2.7.8.13), encoded by WP_000964138.1 or SA73_RS11785. MetaNetX MNXR55822.
- Undecaprenyl-diphospho-N-acetylmuramoyl-L-alanyl-gamma-D-glutamyl-L-lysyl-D-alanyl-D-alanine + UDP-N-acetyl-alpha-D-glucosamine(2-) → H+ + Undecaprenyl-diphospho-N-acetylmuramoyl-(N-acetylglucosamine)-L-alanyl-gamma-D-glutamyl-L-lysyl-D-alanyl-D-alanine + UDP in the cytosol. UDP-N-acetylglucosamine-N-acetylmuramyl-(pentapeptide)pyrophosphoryl-undecaprenol N-acetylglucosamine transferase (EC 2.4.1.227), encoded by WP_000016613.1 or SA73_RS11800. MetaNetX MNXR55984.
- ATP + Ammonium + Undecaprenyl-diphospho-N-acetylmuramoyl-(N-acetylglucosamine)-L-alanyl-gamma-D-glutamyl-L-lysyl-D-alanyl-D-alanine → ADP + H+ + phosphate + Undecaprenyl-diphospho-N-acetylmuramoyl-(N-acetylglucosamine)-L-alanyl-D-isoglutaminyl-L-lysyl-D-alanyl-D-alanine in the cytosol. glutamine synthetase (uaaGgla) (EC 6.3.1.2), encoded by SA73_RS24035. MetaNetX MNXR83020.
- Farnesyl diphosphate + 8 Isopentenyl diphosphate → 8 Diphosphate + Undecaprenyl diphosphate in the cytosol. Undecaprenyl diphosphate synthase (EC 2.5.1.31), encoded by SA73_RS26510. MetaNetX MNXR55990.
- 2-Octaprenyl-6-methoxy-1,4-benzoquinone + S-Adenosyl-L-methionine → 2-Octaprenyl-3-methyl-6-methoxy-1,4-benzoquinone + S-Adenosyl-L-homocysteine + H+ in the cytosol. URFGTT (EC 2.1.1.-), encoded by 1265627.3.4117_13.peg. MetaNetX MNXR56039.

Genes: SA73_RS24980, SA73_RS09030, WP_006493293.1, WP_000964138.1, SA73_RS11785, SA73_RS15885, WP_000769990.1, WP_000372344.1, SA73_RS15880, WP_000423763.1, SA73_RS22105, SA73_RS22915, SA73_RS22805, 1265627.3.4162_5_4.peg, SA73_RS24035, SA73_RS20615, WP_001272784.1, SA73_RS22305, SA73_RS25825, SA73_RS27790, SA73_RS26355, 1265627.3.1918_3.peg, SA73_RS25010, SA73_RS25015, SA73_RS23260, WP_001747576.1, SA73_RS11775, WP_000016613.1, SA73_RS11800, SA73_RS11790, SA73_RS11805, WP_000919206.1, WP_000167226.1, SA73_RS24475, WP_000149799.1, WP_023135337.1, SA73_RS25815, WP_001281933.1, SA73_RS26510, 1265627.3.4117_13.peg